Pathway: Pyruvate metabolism - Haemophilus influenzae R2846 (nontypeable)
KEGG pathway hie00620
Organism: Haemophilus influenzae R2846 (nontypeable) (Prokaryotes > Bacteria > other Gammaproteobacteria > Haemophilus)
The steps and any description are KEGG's general ones. This genome's genes are matched to them by orthology.
Class: Metabolism > Carbohydrate metabolism

Pyruvate oxidation, pyruvate => acetyl-CoA (module M00307, complete in this genome)
1. Pyruvate + Thiamin diphosphate => 2-(alpha-Hydroxyethyl)thiamine diphosphate. Pyruvate + Thiamin diphosphate <=> 2-(alpha-Hydroxyethyl)thiamine diphosphate + CO2 (R00014, EC 1.2.4.1). Catalysed by pyruvate dehydrogenase E1 component: aceE (R2846_0760).
2. 2-(alpha-Hydroxyethyl)thiamine diphosphate + Enzyme N6-(lipoyl)lysine <=> [Dihydrolipoyllysine-residue acetyltransferase] S-acetyldihydrolipoyllysine + Thiamin diphosphate (R03270, EC 1.2.4.1). Catalysed by pyruvate dehydrogenase E1 component: aceE.
3. [Dihydrolipoyllysine-residue acetyltransferase] S-acetyldihydrolipoyllysine <=> Acetyl-CoA + Enzyme N6-(dihydrolipoyl)lysine. Acetyl-CoA + Enzyme N6-(dihydrolipoyl)lysine <=> CoA + [Dihydrolipoyllysine-residue acetyltransferase] S-acetyldihydrolipoyllysine (R02569, EC 2.3.1.12). Catalysed by pyruvate dehydrogenase E2 component (dihydrolipoyllysine-residue acetyltransferase): aceF (R2846_0759).
- Alternative to steps 1-3: Pyruvate => Acetyl-CoA. Pyruvate + CoA + NAD+ <=> Acetyl-CoA + CO2 + NADH + H+ (R00209, EC 1.2.1.104). Catalysed by pyruvate dehydrogenase E1 component: aceE; dihydrolipoyl dehydrogenase: lpdA (R2846_0758); pyruvate dehydrogenase E2 component (dihydrolipoyllysine-residue acetyltransferase): aceF.
4. Enzyme N6-(dihydrolipoyl)lysine <=> Enzyme N6-(lipoyl)lysine. Enzyme N6-(dihydrolipoyl)lysine + NAD+ <=> Enzyme N6-(lipoyl)lysine + NADH + H+ (R07618, EC 1.8.1.4). Catalysed by dihydrolipoyl dehydrogenase: lpdA.

Phosphate acetyltransferase-acetate kinase pathway, acetyl-CoA => acetate (module M00579, complete in this genome)
1. Acetyl-CoA <=> Acetyl phosphate. Acetyl-CoA + Orthophosphate <=> CoA + Acetyl phosphate (R00230, EC 2.3.1.8). Catalysed by phosphate acetyltransferase: pta (R2846_1141).
2. Acetyl phosphate <=> Acetate. ATP + Acetate <=> ADP + Acetyl phosphate (R00315, EC 2.7.2.1). Catalysed by acetate kinase: ackA (R2846_1140).

CAM (Crassulacean acid metabolism), dark (module M00168, complete in this genome)
1. Phosphoenolpyruvate + CO2 => Oxaloacetate. Orthophosphate + Oxaloacetate <=> H2O + Phosphoenolpyruvate + CO2 (R00345, EC 4.1.1.31). Catalysed by phosphoenolpyruvate carboxylase: ppc (R2846_1114).
2. Oxaloacetate <=> (S)-Malate. (S)-Malate + NAD+ <=> Oxaloacetate + NADH + H+ (R00342, EC 1.1.1.37). Catalysed by malate dehydrogenase: mdh (R2846_1134).

Further reactions
- (S)-Malate <=> Pyruvate + CO2. (S)-Malate + NADP+ <=> Pyruvate + CO2 + NADPH + H+ (R00216, EC 1.1.1.40). Catalysed by malate dehydrogenase (oxaloacetate-decarboxylating)(NADP+): maeB (R2846_0771).
- Phosphoenolpyruvate => Pyruvate. ATP + Pyruvate <=> ADP + Phosphoenolpyruvate (R00200, EC 2.7.1.40). Catalysed by pyruvate kinase: pykA (R2846_1049).
- Acetyl-CoA + Formate <=> Pyruvate. Acetyl-CoA + Formate <=> CoA + Pyruvate (R00212, EC 2.3.1.54). Catalysed by formate C-acetyltransferase: pflB (R2846_0459).
- Acetyl-CoA => Malonyl-CoA. ATP + Acetyl-CoA + HCO3- <=> ADP + Orthophosphate + Malonyl-CoA (R00742, EC 6.4.1.2). Catalysed by acetyl-CoA carboxylase, biotin carboxylase subunit: accC (R2846_1338); acetyl-CoA carboxylase carboxyl transferase subunit alpha: accA (R2846_0172); acetyl-CoA carboxylase carboxyl transferase subunit beta: accD (R2846_0785); acetyl-CoA carboxylase biotin carboxyl carrier protein: accB (R2846_1339).
- Acetyl-CoA => alpha-Isopropylmalate. alpha-Isopropylmalate + CoA <=> Acetyl-CoA + 3-Methyl-2-oxobutanoic acid + H2O (R01213, EC 2.3.3.13). Catalysed by 2-isopropylmalate synthase: leuA (R2846_1325).
- Pyruvate <=> (R)-Lactate. (R)-Lactate + Quinone <=> Pyruvate + Hydroquinone (R11591, EC 1.1.5.12). Catalysed by D-lactate dehydrogenase (quinone): dld (R2846_0743).
- (R)-Lactate <=> Pyruvate. (R)-Lactate + NAD+ <=> Pyruvate + NADH + H+ (R00704, EC 1.1.1.28). Catalysed by D-lactate dehydrogenase (quinone): dld; D-lactate dehydrogenase: ldhA (R2846_0562).
- Oxaloacetate <=> Phosphoenolpyruvate. ATP + Oxaloacetate <=> ADP + Phosphoenolpyruvate + CO2 (R00341, EC 4.1.1.49). Catalysed by phosphoenolpyruvate carboxykinase (ATP): pckA (R2846_1518).
- Phosphoenolpyruvate => Pyruvate. Nucleoside triphosphate + Pyruvate <=> NDP + Phosphoenolpyruvate (R02320, EC 2.7.1.40). Catalysed by pyruvate kinase: pykA.
- (S)-Malate <=> Fumarate. (S)-Malate <=> Fumarate + H2O (R01082, EC 4.2.1.2). Catalysed by fumarate hydratase, class II: fumC (R2846_0881).
- Fumarate => Succinate. Quinone + Succinate <=> Hydroquinone + Fumarate (R02164, EC 1.3.5.1). Catalysed by succinate dehydrogenase flavoprotein subunit: frdA (R2846_1492); succinate dehydrogenase iron-sulfur subunit: frdB (R2846_1493); succinate dehydrogenase subunit C: frdC (R2846_1494); succinate dehydrogenase subunit D: frdD (R2846_1495).
- (S)-Lactate => Pyruvate. (S)-Lactate + 2 Ferricytochrome c <=> Pyruvate + 2 Ferrocytochrome c + 2 H+ (R00196, EC 1.1.2.3). Catalysed by L-lactate dehydrogenase (cytochrome): lldD (R2846_0652).
- Ethanol <=> Acetaldehyde. Ethanol + NAD+ <=> Acetaldehyde + NADH + H+ (R00754, EC 1.1.1.1). Catalysed by S-(hydroxymethyl)glutathione dehydrogenase / alcohol dehydrogenase: frmA (R2846_0454).
- (R)-S-Lactoylglutathione => (R)-Lactate. (R)-S-Lactoylglutathione + H2O <=> Glutathione + (R)-Lactate (R01736, EC 3.1.2.6). Catalysed by hydroxyacylglutathione hydrolase: gloB (R2846_0794), ycbL (R2846_0730).
- (R)-S-Lactoylglutathione <=> Methylglyoxal. (R)-S-Lactoylglutathione <=> Glutathione + Methylglyoxal (R02530, EC 4.4.1.5). Catalysed by lactoylglutathione lyase: gloA (R2846_0258).

Modules complete in this genome
- Phosphate acetyltransferase-acetate kinase pathway, acetyl-CoA => acetate (M00579)
- CAM (Crassulacean acid metabolism), dark (M00168)
- Pyruvate oxidation, pyruvate => acetyl-CoA (M00307)
